Path2Models BMID000000141815: Nicotinate and nicotinamide metabolism
Organism: Methanothermococcus okinawensis (strain DSM 14208 / JCM 11175 / IH1)
13 reactions and 13 genes.
The model assigns no subsystems; reactions are grouped by the KEGG pathway of their KEGG reaction, so a group may be only a fragment of its pathway. Arrows are two-way because the pipeline did not curate directions.

reaction | equation | compartment | EC | gene rule | PMID
MNXR60407_i: L-aspartate:NADP+ oxidoreductase (deaminating) | H(+) + H(+) + Iminoaspartate + NADPH <=> L-aspartate(1-) + NADP(+) | intracellular | 1.4.1.21 | Metok_0075 | -
MNXR55081_i: L-aspartate:NAD+ oxidoreductase (deaminating) | H(+) + H(+) + NADH(2-) + Iminoaspartate <=> L-aspartate(1-) + NAD(+) | intracellular | 1.4.1.21 | Metok_0075 | -
MNXR55085_i: L-aspartate:oxygen oxidoreductase | H(+) + hydrogen peroxide + Iminoaspartate <=> dioxygen + L-aspartate(1-) | intracellular | 1.4.3.16 | Metok_0075 or MetaCyc_GHB9_261_MONOMER | -
MNXR3769_i: deamido-NAD+:ammonia ligase (AMP-forming) | H(+) + diphosphate(3-) + AMP + NAD(+) <=> NH4(+) + ATP + deamido-NAD(2-) | intracellular | 6.3.1.5, 6.3.5.1 | METOK_RS07110 or MetaCyc_GHB9_1438_MONOMER | -
MNXR3836_i: ATP:nicotinamide-nucleotide adenylyltransferase | H(+) + nicotinate beta-D-ribonucleotide + ATP <=> diphosphate(3-) + deamido-NAD(2-) | intracellular | 2.7.7.1, 2.7.7.18 | METOK_RS01420 | -
MNXR33034_i: Deamido-NAD+:L-glutamine amido-ligase (AMP-forming) | H2O + ATP + deamido-NAD(2-) + L-glutamine zwitterion <=> H(+) + diphosphate(3-) + AMP + NAD(+) + L-glutamate | intracellular | 6.3.1.5, 6.3.5.1 | METOK_RS07110 | -
MNXR3827_i: ATP:nicotinamide-nucleotide adenylyltransferase | H(+) + ATP + beta-nicotinamide D-ribonucleotide <=> diphosphate(3-) + NAD(+) | intracellular | 2.7.7.1, 2.7.7.18 | METOK_RS01420 or MetaCyc_GHB9_289_MONOMER | -
MNXR3759_i: ATP:NAD+ 2'-phosphotransferase | H(+) + NADP(+) + ADP <=> ATP + NAD(+) | intracellular | 2.7.1.23 | METOK_RS05230 or MetaCyc_GHB9_1062_MONOMER | -
MNXR3771_i: NADPH:NAD+ oxidoreductase | NADPH + NAD(+) <=> NADH(2-) + NADP(+) | intracellular | 1.6.1.1, 1.6.1.2 | METOK_RS05230 | -
MNXR55770_i: Nicotinate-nucleotide:pyrophosphate phosphoribosyltransferase (carboxylating) | 2 H(+) + 5-phosphoribosyl diphosphate + quinolinate(2-) <=> diphosphate(3-) + CO(2) + nicotinate beta-D-ribonucleotide | intracellular | 2.4.2.19 | nadC or MetaCyc_GHB9_1314_MONOMER | -
MNXR3870_i: Nicotinate D-ribonucleotide phosphohydrolase | nicotinate beta-D-ribonucleotide + H2O <=> beta-D-ribosylnicotinate + phosphate | intracellular | 3.1.3.5 | surE | -
MNXR55871_i: glycerone phosphate:iminosuccinate alkyltransferase (cyclizing) | Iminoaspartate + glycerone phosphate <=> 2 H2O + quinolinate(2-) + phosphate | intracellular | 2.5.1.72 | nadA or MetaCyc_GHB9_1173_MONOMER | -
MNXR15016_i: Nicotinamide ribonucleotide phosphohydrolase | H2O + beta-nicotinamide D-ribonucleotide <=> beta-nicotinamide D-riboside + phosphate | intracellular | 3.1.3.5 | surE | -

Genes: Metok_0075, nadA, MetaCyc_GHB9_1173_MONOMER, nadC, MetaCyc_GHB9_1314_MONOMER, surE, METOK_RS01420, METOK_RS07110, MetaCyc_GHB9_1438_MONOMER, MetaCyc_GHB9_289_MONOMER, METOK_RS05230, MetaCyc_GHB9_1062_MONOMER, MetaCyc_GHB9_261_MONOMER